Reactions with no subsystem in Streptococcus oralis SK610
Subsystem of AGORA2 Streptococcus oralis SK610, a genome-scale metabolic model of Streptococcus oralis SK610, version 2.01. It holds 12 reactions and 11 genes.

- ADP [cytosol] + 4 proton [extracellular space] + hydrogenphosphate [cytosol] -> ATP [cytosol] + Water [cytosol] + 3 proton [cytosol]. ATP synthase (four protons for one ATP) (EC 3.6.3.14), encoded by HMPREF1115_RS07515 and HMPREF1115_RS07495 and HMPREF1115_RS07510 and unknown gene and HMPREF1115_RS07500 and unknown genes and HMPREF1115_RS07505.
- 2 Fe2+ + proton + Nicotinamide adenine dinucleotide <-> 2 Fe3+ + Nicotinamide adenine dinucleotide - reduced in the cytosol. Fe2 NAD oxidoreductase, encoded by HMPREF1115_RS08765.
- 0.0079397 10-Formyltetrahydrofolate + 0.0079397 2-Demethylmenaquinone 8 + 0.0079397 5-Methyltetrahydrofolate + 0.0079397 acyl carrier protein + 0.0018061 Peptidoglycan polymer (n subunits) + 0.0079397 Adenosylcobalamin + 0.0018061 Anteisoheptadecanoyllipoteichoic acid (n=24), linked, unsubstituted + 0.0018061 Anteisoheptadecanoyllipoteichoic acid (n=24), linked, N-acetyl-D-glucosamine + 0.0018061 Anteisoheptadecanoyllipoteichoic acid (n=24), linked, D-alanine substituted + 0.0018061 Anteisoheptadecanoyllipoteichoic acid (n=24), linked, glucose substituted + 0.26756 L-alanine + 0.0079397 S-Adenosyl-L-methionine + 0.1934 L-arginine + 0.14833 L-asparagine + 0.14833 L-aspartate + 41.2914 ATP + 0.0079397 calcium(2+) + 0.0079397 Chloride + 0.0085871 cardiolipin (tetraoctadecanoyl, n-C18:0) + 0.0085871 cardiolipin (14-methyl-hexadecanoyl, anteiso-C17) + 0.0085871 cardiolipin (15-methyl-hexadecanoyl, iso-C17) + 0.0079397 Coenzyme A + 0.0079397 Co2+ + 0.026124 CTP + 0.0079397 Cu2+ + 0.056954 L-cysteine + 0.01583 dATP + 0.011046 dCTP + 0.011046 dGTP + DNA replication + 0.01583 dTTP + 0.0079397 Flavin adenine dinucleotide oxidized + 0.0079397 Fe2+ + 0.0079397 Fe3+ + 0.261 L-glutamine + 0.261 L-glutamate + 0.40933 Glycine + 0.0018061 glycerol teichoic acid (n=45), linked, unsubstituted + 0.0018061 glycerol teichoic acid (n=45), linked, D-ala substituted + 0.0018061 glycerol teichoic acid (n=45), linked, glucose substituted + 0.0079397 Reduced glutathione + 0.042403 GTP + 41.257 proton + 0.081948 L-histidine + 0.0018061 Isoheptadecanoyllipoteichoic acid (n=24), linked, unsubstituted + 0.0018061 Isoheptadecanoyllipoteichoic acid (n=24), linked, N-acetyl-D-glucosamine + 0.0018061 Isoheptadecanoyllipoteichoic acid (n=24), linked, D-alanine substituted + 0.0018061 Isoheptadecanoyllipoteichoic acid (n=24), linked, glucose substituted + 0.27043 L-isoleucine + 0.0079397 potassium + 0.34746 L-leucine + 0.3237 L-lysine + 0.1135 L-methionine + 0.0079397 magnesium + 0.0079397 Mn2+ + 0.0079397 Menaquinone 8 + 0.0079397 Nicotinamide adenine dinucleotide + 0.0079397 Nicotinamide adenine dinucleotide phosphate + 0.0085871 phosphatidylethanolamine (dioctadecanoyl, n-C18:0) + 0.0085871 Phosphatidylethanolamine (14-methyl-hexadecanoyl, anteiso-C17) + 0.0085871 Phosphatidylethanolamine (15-methyl-hexadecanoyl, iso-C17) + 0.0085871 Phosphatidylglycerol (dioctadecanoyl, n-C18:0) + 0.0085871 Phosphatidylglycerol (14-methyl-hexadecanoyl, anteiso-C17) + 0.0085871 Phosphatidylglycerol (15-methyl-hexadecanoyl, iso-C17) + 0.17619 L-phenylalanine + 0.0079397 Protoheme + 0.16103 L-proline + Protein biosynthesis + 0.0079397 Putrescine + 0.0079397 Pyridoxal 5-phosphate + 0.0079397 Ubiquinone-8 + 0.0079397 Riboflavin + RNA transcription + 0.21675 L-serine + 0.0079397 Siroheme + 0.0079397 sulfate + 0.0079397 Spermidine + 0.0018061 Stearoyllipoteichoic acid (n=24), linked, unsubstituted + 0.0018061 Stearoyllipoteichoic acid (n=24), linked, N-acetyl-D-glucosamine + 0.0018061 Stearoyllipoteichoic acid (n=24), linked, D-alanine substituted + 0.0018061 Stearoyllipoteichoic acid (n=24), linked, glucose substituted + 0.0018061 minor teichoic acid (acetylgalactosamine glucose phosphate, n=30) + 0.0079397 5,6,7,8-Tetrahydrofolate + 0.0079397 Thiamine diphosphate + 0.18684 L-threonine + 0.054496 L-tryptophan + 0.11104 L-tyrosine + 0.0018061 Undecaprenyl diphosphate + 0.028225 UTP + 0.30772 L-valine + 0.0079397 Zinc -> 0.0072242 Peptidoglycan polymer (n-1 subunits) + 41.257 ADP + 0.0079397 apoprotein + Produced biomass + 0.0079397 Cobinamide + 0.0079397 5,6-Dimethylbenzimidazole + 45.354 Water + 41.2491 hydrogenphosphate + 0.1849 Diphosphate in the cytosol. bio1, no gene assigned.
- proton + Nicotinamide adenine dinucleotide - reduced + Riboflavin -> Nicotinamide adenine dinucleotide + Reduced riboflavin in the cytosol. flavin reductase (NAD) (EC 1.5.1.36, 1.5.1.41), encoded by HMPREF1115_RS10395.
- Reduced ferredoxin + Nicotinamide adenine dinucleotide phosphate <-> Oxidized ferredoxin + proton + Nicotinamide adenine dinucleotide phosphate - reduced in the cytosol. ferredoxin oxidoreductase (EC 1.18.1.2), encoded by WP_000081033.1.
- proton + Menaquinone 8 + Nicotinamide adenine dinucleotide - reduced -> Menaquinol 8 + Nicotinamide adenine dinucleotide in the cytosol. NADH dehydrogenase (menaquinone-8 & 0 protons) (EC 1.6.5.3), encoded by WP_000158117.1.
- proton + Nicotinamide adenine dinucleotide - reduced + Ubiquinone-8 -> Nicotinamide adenine dinucleotide + Ubiquinol-8 in the cytosol. NADH dehydrogenase (ubiquinone-8 ) (EC 1.6.5.3), encoded by WP_000158117.1.
- 4.5 proton [cytosol] + Nicotinamide adenine dinucleotide - reduced [cytosol] + Ubiquinone-8 [cytosol] -> 3.5 proton [extracellular space] + Nicotinamide adenine dinucleotide [cytosol] + Ubiquinol-8 [cytosol]. NADH dehydrogenase (ubiquinone-8 & 3.5 protons) (EC 1.6.5.3), encoded by WP_000036761.1.
- 3 proton [cytosol] + Menaquinone 8 [cytosol] + Nicotinamide adenine dinucleotide - reduced [cytosol] -> 2 proton [extracellular space] + Menaquinol 8 [cytosol] + Nicotinamide adenine dinucleotide [cytosol]. NADH dehydrogenase (menaquinone-8 & 2 protons) (EC 1.6.5.3), encoded by WP_000036761.1.
- 2-Demethylmenaquinone 8 [cytosol] + 3.8 proton [cytosol] + Nicotinamide adenine dinucleotide - reduced [cytosol] -> 2-Demethylmenaquinol 8 [cytosol] + 2.8 proton [extracellular space] + Nicotinamide adenine dinucleotide [cytosol]. NADH dehydrogenase (demethylmenaquinone-8 & 2.8 protons) (EC 1.6.5.3), encoded by WP_000036761.1.
- 2-Demethylmenaquinone 8 + proton + Nicotinamide adenine dinucleotide - reduced -> 2-Demethylmenaquinol 8 + Nicotinamide adenine dinucleotide in the cytosol. NADH dehydrogenase (demethylmenaquinone-8 & 0 protons) (EC 1.6.5.3), encoded by WP_000158117.1.
- Glycerol 3-phosphate + Chinone <-> Dihydroxyacetone phosphate + Hydroquinone in the cytosol. sn-glycerol 3-phosphate:quinone oxidoreductase, encoded by WP_000745028.1.